One subsystem of Generated from BioCyc Pathway/Genome Database (SystemsBioinformatics/pub-data), a genome-scale metabolic model of Lactiplantibacillus plantarum WCFS1: 3 reactions and 2 genes.

reaction | equation | compartment | EC | gene rule | PMID
2.6.1.37-RXN | (2-aminoethyl)phosphonate + pyruvate => phosphonoacetaldehyde + L-alanine | CCO-CYTOSOL | 2.6.1.37 | lp_0710 | -
2-Phosphonoacetaldehyde phosphonohydrolase | phosphonoacetaldehyde + H2O => acetaldehyde + phosphate + H+ | CCO-CYTOSOL | 3.11.1.1 | lp_0711 | -
acetaldehyde:NAD+ oxidoreductase (CoA-acetylating) | acetaldehyde + NAD+ + CoA => NADH + acetyl-CoA + H+ | CCO-CYTOSOL | 1.2.1.10 | - | -

Genes: lp_0711, lp_0710

Subsystem: 2-aminoethylphosphonate degradation I